UDP-N-acetylmuramoyl-pentapeptide biosynthesis I (meso-diaminopimelate containing) in an organism or community that the file does not name
Subsystem of output_orthofinder_from_LF82 (PaulineGHG/aucomana), a genome-scale metabolic model of an organism or community that the file does not name. It holds 6 reactions and 8 genes.

1. D-alanine--D-alanine ligase B (DALADALALIG-RXN)
   2 D-alanine + ATP => H+ + D-alanyl-D-alanine + phosphate + ADP  (cytosol)
   Genes: (SF0232) or (SF0089)

2. UDP-N-acetylmuramoyl-L-alanyl-D-glutamyl-meso-2,6-diaminopimelate ligase (UDP-NACMURALGLDAPAALIG-RXN)
   UDP-N-acetyl-α-D-muramoyl-L-alanyl-γ-D-glutamyl-meso-2,6-diaminopimelate + ATP + D-alanyl-D-alanine => H+ + UDP-N-acetyl-α-D-muramoyl-L-alanyl-γ-D-glutamyl-meso-2,6-diaminopimeloyl-D-alanyl-D-alanine + phosphate + ADP  (cytosol)
   Genes: SF0083

3. glutamate racemase (GLUTRACE-RXN)
   L-glutamate <=> D-glutamate  (cytosol)
   Genes: SF2500 and SF4049

4. UDP-N-acetylmuramoylalanine--D-glutamate ligase (UDP-NACMURALA-GLU-LIG-RXN)
   UDP-N-acetyl-α-D-muramoyl-L-alanine + ATP + D-glutamate => UDP-N-acetyl-α-D-muramoyl-L-alanyl-D-glutamate + phosphate + ADP + H+  (cytosol)
   Genes: SF0085

5. UDP-N-acetylmuramate--L-alanine ligase (UDP-NACMUR-ALA-LIG-RXN)
   L-alanine + ATP + UDP-N-acetyl-α-D-muramate => H+ + UDP-N-acetyl-α-D-muramoyl-L-alanine + phosphate + ADP  (cytosol)
   Genes: SF0088

6. UDP-N-acetylglucosamine 1-carboxyvinyltransferase (UDPNACETYLGLUCOSAMENOLPYRTRANS-RXN)
   UDP-N-acetyl-α-D-glucosamine + phosphoenolpyruvate => UDP-N-acetyl-α-D-glucosamine-enolpyruvate + phosphate  (cytosol)
   Genes: SF3229